A KEGG organism pathway
Organism: Rahnella aceris ZF458 (Prokaryotes > Bacteria > Enterobacteria > Rahnella) (part 1 of 2)
Derived from the reference map by orthology, which does not show that the pathway is active here.

Reaction sequence 1:
(1) beta-D-Glucose 6-phosphate <=> D-Glucono-1,5-lactone 6-phosphate. beta-D-Glucose 6-phosphate + NADP+ <=> D-Glucono-1,5-lactone 6-phosphate + NADPH + H+ (R02736, EC 1.1.1.363, 1.1.1.49). Catalysed by glucose-6-phosphate 1-dehydrogenase: zwf (JHW33_06770). Alternatively: beta-D-Glucose 6-phosphate + NAD+ <=> D-Glucono-1,5-lactone 6-phosphate + NADH + H+ (R10907, EC 1.1.1.363). Catalysed by glucose-6-phosphate 1-dehydrogenase: zwf.
(2) D-Glucono-1,5-lactone 6-phosphate <=> 6-Phospho-D-gluconate. D-Glucono-1,5-lactone 6-phosphate + H2O <=> 6-Phospho-D-gluconate (R02035, EC 3.1.1.31). Catalysed by 6-phosphogluconolactonase: pgl (JHW33_09725).
(3) 6-Phospho-D-gluconate <=> D-Ribulose 5-phosphate. 6-Phospho-D-gluconate + NADP+ <=> D-Ribulose 5-phosphate + CO2 + NADPH + H+ (R01528, EC 1.1.1.44). Catalysed by 6-phosphogluconate dehydrogenase: gndA (JHW33_03070). Alternatively: 6-Phospho-D-gluconate + NAD+ <=> D-Ribulose 5-phosphate + CO2 + NADH + H+ (R10221, EC 1.1.1.343). Catalysed by 6-phosphogluconate dehydrogenase: gndA.
(4) D-Ribulose 5-phosphate <=> D-Xylulose 5-phosphate (R01529, EC 5.1.3.1). Catalysed by ribulose-phosphate 3-epimerase: rpe (JHW33_17955).
(5) From the product of step 3: D-Ribulose 5-phosphate <=> D-Ribose 5-phosphate. D-Ribose 5-phosphate <=> D-Ribulose 5-phosphate (R01056, EC 5.3.1.6). Catalysed by ribose 5-phosphate isomerase A: rpiA (JHW33_11785).
(6) D-Ribose 5-phosphate + D-Xylulose 5-phosphate <=> Sedoheptulose 7-phosphate + D-Glyceraldehyde 3-phosphate. Sedoheptulose 7-phosphate + D-Glyceraldehyde 3-phosphate <=> D-Ribose 5-phosphate + D-Xylulose 5-phosphate (R01641, EC 2.2.1.1). Catalysed by transketolase: JHW33_00755, JHW33_00760, tkt (JHW33_11850), tkt (JHW33_22135).
(7) Sedoheptulose 7-phosphate + D-Glyceraldehyde 3-phosphate <=> D-Erythrose 4-phosphate + D-Fructose 6-phosphate (R08575, EC 2.2.1.2). Catalysed by transaldolase: tal (JHW33_13175), tal (JHW33_22140).
(8) D-Erythrose 4-phosphate + D-Xylulose 5-phosphate <=> D-Fructose 6-phosphate + D-Glyceraldehyde 3-phosphate. D-Fructose 6-phosphate + D-Glyceraldehyde 3-phosphate <=> D-Erythrose 4-phosphate + D-Xylulose 5-phosphate (R01067, EC 2.2.1.1). Catalysed by transketolase: JHW33_00755, JHW33_00760, tkt.
(9) D-Fructose 6-phosphate <=> alpha-D-Glucose 6-phosphate. alpha-D-Glucose 6-phosphate <=> D-Fructose 6-phosphate (R13199, EC 5.3.1.9). Catalysed by glucose-6-phosphate isomerase: pgi (JHW33_14830).
(10) alpha-D-Glucose 6-phosphate <=> beta-D-Glucose 6-phosphate (R02739, EC 5.1.3.15, 5.3.1.9). Catalysed by glucose-6-phosphate 1-epimerase: JHW33_06585; glucose-6-phosphate isomerase: pgi.

Reaction sequence 2:
(1) Ascorbate <=> L-Ascorbate 6-phosphate. Protein N(pi)-phospho-L-histidine + Ascorbate <=> Protein histidine + L-Ascorbate 6-phosphate (R07671, EC 2.7.1.194). Catalysed by ascorbate PTS system EIIA or EIIAB component: JHW33_00740, JHW33_17415, ulaC (JHW33_17700); ascorbate PTS system EIIB component: JHW33_00745, JHW33_17410, ulaB (JHW33_17695); ascorbate PTS system EIIC component: JHW33_00750, JHW33_17405, ulaA (JHW33_17690), JHW33_25550.
(2) L-Ascorbate 6-phosphate <=> 3-Dehydro-L-gulonate 6-phosphate. L-Ascorbate 6-phosphate + H2O <=> 3-Dehydro-L-gulonate 6-phosphate (R07677, EC 3.1.1.-). Catalysed by L-ascorbate 6-phosphate lactonase: ulaG (JHW33_17685).
(3) 3-Dehydro-L-gulonate 6-phosphate <=> L-Xylulose 5-phosphate. 3-Dehydro-L-gulonate 6-phosphate + H+ <=> L-Xylulose 5-phosphate + CO2 (R07125, EC 4.1.1.85). Catalysed by 3-dehydro-L-gulonate-6-phosphate decarboxylase: JHW33_17705.
(4) L-Xylulose 5-phosphate <=> L-Ribulose 5-phosphate. L-Ribulose 5-phosphate <=> L-Xylulose 5-phosphate (R03244, EC 5.1.3.22). Catalysed by L-ribulose-5-phosphate 3-epimerase: JHW33_17710.
(5) L-Ribulose 5-phosphate <=> D-Xylulose 5-phosphate (R05850, EC 5.1.3.4). Catalysed by L-ribulose-5-phosphate 4-epimerase: araD (JHW33_04215), JHW33_17715.

Reaction sequence 3:
(1) D-Galacturonate <=> D-Tagaturonate (R01983, EC 5.3.1.12). Catalysed by glucuronate isomerase: uxaC (JHW33_13945).
(2) D-Tagaturonate <=> D-Altronate. D-Altronate + NAD+ <=> D-Tagaturonate + NADH + H+ (R02555, EC 1.1.1.58). Catalysed by tagaturonate reductase: JHW33_13940.
(3) D-Altronate <=> 2-Dehydro-3-deoxy-D-gluconate. D-Altronate <=> 2-Dehydro-3-deoxy-D-gluconate + H2O (R01540, EC 4.2.1.7). Catalysed by altronate hydrolase: JHW33_13935.
(4) 2-Dehydro-3-deoxy-D-gluconate <=> 2-Dehydro-3-deoxy-6-phospho-D-gluconate. ATP + 2-Dehydro-3-deoxy-D-gluconate <=> ADP + 2-Dehydro-3-deoxy-6-phospho-D-gluconate (R01541, EC 2.7.1.45). Catalysed by 2-dehydro-3-deoxygluconokinase: JHW33_17180.
(5) 2-Dehydro-3-deoxy-6-phospho-D-gluconate <=> Pyruvate + D-Glyceraldehyde 3-phosphate. 2-Dehydro-3-deoxy-6-phospho-D-gluconate <=> D-Glyceraldehyde 3-phosphate + Pyruvate (R05605, EC 4.1.2.14). Catalysed by 2-dehydro-3-deoxyphosphogluconate aldolase / (4S)-4-hydroxy-2-oxoglutarate aldolase: JHW33_05145, JHW33_06765.

Reaction sequence 4:
(1) Sulfate <=> Adenylyl sulfate. ATP + Sulfate <=> Diphosphate + Adenylyl sulfate (R00529, EC 2.7.7.4). Catalysed by sulfate adenylyltransferase subunit 1: cysN (JHW33_19985); sulfate adenylyltransferase subunit 2: cysD (JHW33_19980).
(2) Adenylyl sulfate <=> 3'-Phosphoadenylyl sulfate. ATP + Adenylyl sulfate <=> ADP + 3'-Phosphoadenylyl sulfate (R00509, EC 2.7.1.25). Catalysed by adenylylsulfate kinase: cysC (JHW33_19990).
(3) 3'-Phosphoadenylyl sulfate <=> Sulfite. Thioredoxin + 3'-Phosphoadenylyl sulfate <=> Thioredoxin disulfide + Sulfite + Adenosine 3',5'-bisphosphate (R02021, EC 1.8.4.8). Catalysed by phosphoadenosine phosphosulfate reductase: JHW33_19965.
(4) Sulfite <=> Hydrogen sulfide. Hydrogen sulfide + 3 NADP+ + 3 H2O <=> Sulfite + 3 NADPH + 3 H+ (R00858, EC 1.8.1.2). Catalysed by sulfite reductase (NADPH) flavoprotein alpha-component: cysJ (JHW33_19955); sulfite reductase (NADPH) hemoprotein beta-component: cysI (JHW33_19960).

Reaction sequence 5:
(1) Nitrate <=> Nitrite. Nitrite + Acceptor + H2O <=> Nitrate + Reduced acceptor (R00798, EC 1.7.99.-). Catalysed by nitrate reductase / nitrite oxidoreductase, alpha subunit: JHW33_04765; nitrate reductase / nitrite oxidoreductase, beta subunit: narH (JHW33_04770); nitrate reductase gamma subunit: narI (JHW33_04780).
(2) Nitrite <=> Ammonia. Ammonia + 3 NAD+ + 2 H2O <=> Nitrite + 3 NADH + 3 H+ (R00787, EC 1.7.1.15, 1.7.1.4). Catalysed by nitrite reductase [NAD(P)H]: nirD (JHW33_04975); nitrite reductase (NADH) large subunit: JHW33_17990; nitrite reductase (NADH) small subunit: nirD (JHW33_17985). Alternatively: Ammonia + 3 NADP+ + 2 H2O <=> Nitrite + 3 NADPH + 3 H+ (R00789, EC 1.7.1.4). Catalysed by nitrite reductase [NAD(P)H]: nirD.

Reaction sequence 6:
(1) Acetyl-CoA <=> Acetyl phosphate. Acetyl-CoA + Orthophosphate <=> CoA + Acetyl phosphate (R00230, EC 2.3.1.8). Catalysed by phosphate acetyltransferase: pta (JHW33_00765).
(2) Acetyl phosphate <=> Acetate. ATP + Acetate <=> ADP + Acetyl phosphate (R00315, EC 2.7.2.1). Catalysed by acetate kinase: ackA (JHW33_00770).

Reaction sequence 7:
(1) Phosphoenolpyruvate + CO2 <=> Oxaloacetate. Orthophosphate + Oxaloacetate <=> H2O + Phosphoenolpyruvate + CO2 (R00345, EC 4.1.1.31). Catalysed by phosphoenolpyruvate carboxylase: ppc (JHW33_15915).
(2) Oxaloacetate <=> (S)-Malate. (S)-Malate + NAD+ <=> Oxaloacetate + NADH + H+ (R00342, EC 1.1.1.37). Catalysed by malate dehydrogenase: mdh (JHW33_18970).

Reaction sequence 8 (genes listed for only part of it):
(1) Acetyl-CoA <=> Pyruvate. 2 Reduced ferredoxin + Acetyl-CoA + CO2 + 2 H+ <=> 2 Oxidized ferredoxin + Pyruvate + CoA (R01196, EC 1.2.7.1). Catalysed by pyruvate-ferredoxin/flavodoxin oxidoreductase: nifJ (JHW33_06430), nifJ (JHW33_22755). Alternatively: Pyruvate + CoA + Oxidized flavodoxin <=> Acetyl-CoA + CO2 + Reduced flavodoxin (R10866, EC 1.2.8.1). Catalysed by pyruvate-ferredoxin/flavodoxin oxidoreductase: nifJ.
(2) Pyruvate <=> Phosphoenolpyruvate. ATP + Pyruvate + H2O <=> AMP + Phosphoenolpyruvate + Orthophosphate (R00199, EC 2.7.9.2). Catalysed by pyruvate, water dikinase: ppsA (JHW33_07995).
(3) Phosphoenolpyruvate <=> Oxaloacetate. Reaction R00345 (ppc), as in step 1 of reaction sequence 7.
(4) Oxaloacetate <=> (S)-Malate. Reaction R00342 (mdh), as in step 2 of reaction sequence 7.
(5) (S)-Malate <=> Fumarate. (S)-Malate <=> Fumarate + H2O (R01082, EC 4.2.1.2). Catalysed by fumarate hydratase, class I: JHW33_24430; fumarate hydratase, class II: fumC (JHW33_05805).
(6) Fumarate <=> Succinate. Quinone + Succinate <=> Hydroquinone + Fumarate (R02164, EC 1.3.5.1). Catalysed by succinate dehydrogenase flavoprotein subunit: sdhA (JHW33_09945); succinate dehydrogenase iron-sulfur subunit: JHW33_09940; succinate dehydrogenase cytochrome b subunit: sdhC (JHW33_09955); succinate dehydrogenase membrane anchor subunit: sdhD (JHW33_09950); succinate dehydrogenase flavoprotein subunit: frdA (JHW33_18705); succinate dehydrogenase iron-sulfur subunit: JHW33_18700; succinate dehydrogenase subunit C: frdC (JHW33_18695); succinate dehydrogenase subunit D: frdD (JHW33_18690). Alternatively: Succinate + NAD+ <=> Fumarate + NADH + H+ (R00402, EC 1.3.1.6). Catalysed by fumarate reductase (NADH): JHW33_05300, JHW33_24420.
(7) Succinate <=> Succinyl-CoA. ATP + Succinate + CoA <=> ADP + Orthophosphate + Succinyl-CoA (R00405, EC 6.2.1.5). Catalysed by succinyl-CoA synthetase alpha subunit: sucD (JHW33_09920); succinyl-CoA synthetase beta subunit: sucC (JHW33_09925).
(8) Succinyl-CoA <=> 2-Oxoglutarate. Reaction R01197. No gene is listed for this step.
(9) 2-Oxoglutarate <=> Isocitrate. Isocitrate + NADP+ <=> 2-Oxoglutarate + CO2 + NADPH + H+ (R00267, EC 1.1.1.42). Catalysed by isocitrate dehydrogenase: icd (JHW33_08805).
(10) Isocitrate <=> cis-Aconitate. Isocitrate <=> cis-Aconitate + H2O (R01900, EC 4.2.1.3). Catalysed by aconitate hydratase: acnA (JHW33_04170); aconitate hydratase 2 / 2-methylisocitrate dehydratase: acnB (JHW33_12660).
(11) cis-Aconitate <=> Citrate. Citrate <=> cis-Aconitate + H2O (R01325, EC 4.2.1.3). Catalysed by aconitate hydratase: acnA; aconitate hydratase 2 / 2-methylisocitrate dehydratase: acnB.
(12) Citrate <=> (3S)-Citryl-CoA. Reaction R01322. No gene is listed for this step.
(13) (3S)-Citryl-CoA <=> Oxaloacetate + Acetyl-CoA. Reaction R00354. No gene is listed for this step.

Reaction sequence 9 (genes listed for only part of it):
(1) CO2 + D-Ribulose 1,5-bisphosphate <=> 3-Phospho-D-glycerate. Reaction R00024. No gene is listed for this step.
(2) 3-Phospho-D-glycerate <=> 3-Phospho-D-glyceroyl phosphate. ATP + 3-Phospho-D-glycerate <=> ADP + 3-Phospho-D-glyceroyl phosphate (R01512, EC 2.7.2.3). Catalysed by phosphoglycerate kinase: pgk (JHW33_11840).
(3) 3-Phospho-D-glyceroyl phosphate <=> D-Glyceraldehyde 3-phosphate. D-Glyceraldehyde 3-phosphate + Orthophosphate + NAD+ <=> 3-Phospho-D-glyceroyl phosphate + NADH + H+ (R01061, EC 1.2.1.12). Catalysed by glyceraldehyde 3-phosphate dehydrogenase (phosphorylating): gap (JHW33_05855), gapA (JHW33_06580).
(4) D-Glyceraldehyde 3-phosphate <=> Glycerone phosphate (R01015, EC 5.3.1.1). Catalysed by triosephosphate isomerase (TIM): tpiA (JHW33_16020).
(5) D-Glyceraldehyde 3-phosphate + Glycerone phosphate <=> D-Fructose 1,6-bisphosphate. D-Fructose 1,6-bisphosphate <=> Glycerone phosphate + D-Glyceraldehyde 3-phosphate (R01068, EC 4.1.2.13). Catalysed by fructose-bisphosphate aldolase, class II: fbaA (JHW33_11835); fructose-bisphosphate aldolase, class I: fbaB (JHW33_24130).
(6) D-Fructose 1,6-bisphosphate <=> D-Fructose 6-phosphate. D-Fructose 1,6-bisphosphate + H2O <=> D-Fructose 6-phosphate + Orthophosphate (R00762, EC 3.1.3.11). Catalysed by fructose-1,6-bisphosphatase II: glpX (JHW33_15995); fructose-1,6-bisphosphatase I: fbp (JHW33_18945).
(7) D-Fructose 6-phosphate + D-Glyceraldehyde 3-phosphate <=> D-Erythrose 4-phosphate + D-Xylulose 5-phosphate. Reaction R01067 (JHW33_00755, JHW33_00760, tkt), as in step 8 of reaction sequence 1.
(8) D-Erythrose 4-phosphate + Glycerone phosphate <=> Sedoheptulose 1,7-bisphosphate. Sedoheptulose 1,7-bisphosphate <=> Glycerone phosphate + D-Erythrose 4-phosphate (R01829, EC 4.1.2.13). Catalysed by fructose-bisphosphate aldolase, class II: fbaA; fructose-bisphosphate aldolase, class I: fbaB.
(9) From the product of step 7: D-Erythrose 4-phosphate + D-Fructose 6-phosphate <=> Sedoheptulose 7-phosphate + D-Glyceraldehyde 3-phosphate. Reaction R08575 (tal), as in step 7 of reaction sequence 1.
(10) From the product of step 8: Sedoheptulose 1,7-bisphosphate <=> Sedoheptulose 7-phosphate. Reaction R01845. No gene is listed for this step.
(11) Sedoheptulose 7-phosphate + D-Glyceraldehyde 3-phosphate <=> D-Ribose 5-phosphate + D-Xylulose 5-phosphate. Reaction R01641 (JHW33_00755, JHW33_00760, tkt), as in step 6 of reaction sequence 1.
(12) D-Ribose 5-phosphate <=> D-Ribulose 5-phosphate. Reaction R01056 (rpiA), as in step 5 of reaction sequence 1.
(13) From the product of step 11: D-Xylulose 5-phosphate <=> D-Ribulose 5-phosphate. Reaction R01529 (rpe), as in step 4 of reaction sequence 1.
(14) D-Ribulose 5-phosphate <=> D-Ribulose 1,5-bisphosphate. ATP + D-Ribulose 5-phosphate <=> ADP + D-Ribulose 1,5-bisphosphate (R01523, EC 2.7.1.19). Catalysed by phosphoribulokinase: JHW33_18050.

Reaction sequence 10 (genes listed for only part of it):
(1) Oxaloacetate + Propanoyl-CoA <=> 2-Methylcitrate. Reaction R00931. No gene is listed for this step.
(2) 2-Methylcitrate <=> 2-Methyl-trans-aconitate. Reaction R11263. No gene is listed for this step.
(3) 2-Methyl-trans-aconitate <=> (Z)-But-2-ene-1,2,3-tricarboxylate. Reaction R11264. No gene is listed for this step.
Alternative to steps 2-3: 2-Methylcitrate <=> (Z)-But-2-ene-1,2,3-tricarboxylate. 2-Methylcitrate <=> (Z)-But-2-ene-1,2,3-tricarboxylate + H2O (R04424, EC 4.2.1.79). Catalysed by 2-methylcitrate dehydratase: JHW33_03625.
(4) (Z)-But-2-ene-1,2,3-tricarboxylate <=> (2S,3R)-3-Hydroxybutane-1,2,3-tricarboxylate. (2S,3R)-3-Hydroxybutane-1,2,3-tricarboxylate <=> (Z)-But-2-ene-1,2,3-tricarboxylate + H2O (R04425, EC 4.2.1.99). Catalysed by aconitate hydratase 2 / 2-methylisocitrate dehydratase: acnB; aconitate hydratase A / 2-methylisocitrate dehydratase: acnA.
(5) (2S,3R)-3-Hydroxybutane-1,2,3-tricarboxylate <=> Succinate. (2S,3R)-3-Hydroxybutane-1,2,3-tricarboxylate <=> Pyruvate + Succinate (R00409, EC 4.1.3.30). Catalysed by isocitrate/methylisocitrate lyase: aceA (JHW33_14900).
(6) Succinate <=> Fumarate. Reaction R02164 (sdhA, JHW33_09940, sdhC, sdhD, frdA, JHW33_18700, frdC, frdD), as in step 6 of reaction sequence 8.
(7) Fumarate <=> (S)-Malate. Reaction R01082 (JHW33_24430, fumC), as in step 5 of reaction sequence 8.
(8) (S)-Malate <=> Oxaloacetate. Reaction R00342 (mdh), as in step 2 of reaction sequence 7. Alternatively: (S)-Malate + Quinone <=> Oxaloacetate + Hydroquinone (R00361, EC 1.1.5.4). Catalysed by malate dehydrogenase (quinone): JHW33_17250, mqo (JHW33_17300).

Reaction sequence 11 (genes listed for only part of it):
(1) L-Aspartate <=> 4-Phospho-L-aspartate. ATP + L-Aspartate <=> ADP + 4-Phospho-L-aspartate (R00480, EC 2.7.2.4). Catalysed by aspartate kinase: lysC (JHW33_14835); bifunctional aspartokinase / homoserine dehydrogenase 1: thrA (JHW33_13200); bifunctional aspartokinase / homoserine dehydrogenase 2: JHW33_15925.
(2) 4-Phospho-L-aspartate <=> L-Aspartate 4-semialdehyde. L-Aspartate 4-semialdehyde + Orthophosphate + NADP+ <=> 4-Phospho-L-aspartate + NADPH + H+ (R02291, EC 1.2.1.11). Catalysed by aspartate-semialdehyde dehydrogenase: asd (JHW33_17625).
(3) L-Aspartate 4-semialdehyde <=> L-2,4-Diaminobutanoate. L-Glutamate + L-Aspartate 4-semialdehyde <=> 2-Oxoglutarate + L-2,4-Diaminobutanoate (R06977, EC 2.6.1.76). Catalysed by diaminobutyrate-2-oxoglutarate transaminase: JHW33_24855.
(4) L-2,4-Diaminobutanoate <=> N(gamma)-Acetyldiaminobutyrate. Reaction R06978. No gene is listed for this step.
(5) N(gamma)-Acetyldiaminobutyrate <=> Ectoine. Reaction R06979. No gene is listed for this step.

Further reactions:
Acetyl-CoA <=> Malonyl-CoA. ATP + Acetyl-CoA + HCO3- <=> ADP + Orthophosphate + Malonyl-CoA (R00742, EC 6.4.1.2). Catalysed by acetyl-CoA carboxylase, biotin carboxylase subunit: accC (JHW33_14425); acetyl-CoA carboxylase carboxyl transferase subunit alpha: accA (JHW33_21080); acetyl-CoA carboxylase carboxyl transferase subunit beta: accD (JHW33_00660); acetyl-CoA carboxylase biotin carboxyl carrier protein: accB (JHW33_14420).
3-Hydroxypropionyl-CoA <=> Propenoyl-CoA. 3-Hydroxypropionyl-CoA <=> Propenoyl-CoA + H2O (R03045, EC 4.2.1.17). Catalysed by 3-hydroxyacyl-CoA dehydrogenase / enoyl-CoA hydratase / 3-hydroxybutyryl-CoA epimerase: fadJ (JHW33_00545); 3-hydroxyacyl-CoA dehydrogenase / enoyl-CoA hydratase / 3-hydroxybutyryl-CoA epimerase / enoyl-CoA isomerase: fadB (JHW33_15135).
Crotonoyl-CoA <=> (S)-3-Hydroxybutanoyl-CoA. (S)-3-Hydroxybutanoyl-CoA <=> Crotonoyl-CoA + H2O (R03026, EC 4.2.1.17). Catalysed by 3-hydroxyacyl-CoA dehydrogenase / enoyl-CoA hydratase / 3-hydroxybutyryl-CoA epimerase: fadJ; 3-hydroxyacyl-CoA dehydrogenase / enoyl-CoA hydratase / 3-hydroxybutyryl-CoA epimerase / enoyl-CoA isomerase: fadB.
(S)-3-Hydroxybutanoyl-CoA <=> Acetoacetyl-CoA. (S)-3-Hydroxybutanoyl-CoA + NAD+ <=> Acetoacetyl-CoA + NADH + H+ (R01975, EC 1.1.1.35). Catalysed by 3-hydroxyacyl-CoA dehydrogenase / enoyl-CoA hydratase / 3-hydroxybutyryl-CoA epimerase: fadJ; 3-hydroxyacyl-CoA dehydrogenase / enoyl-CoA hydratase / 3-hydroxybutyryl-CoA epimerase / enoyl-CoA isomerase: fadB.
Acetoacetyl-CoA <=> Acetyl-CoA. 2 Acetyl-CoA <=> CoA + Acetoacetyl-CoA (R00238, EC 2.3.1.16). Catalysed by acetyl-CoA acyltransferase: fadI (JHW33_00540), fadA (JHW33_15140).
2-Hydroxymuconate <=> gamma-Oxalocrotonate (R03966, EC 5.3.2.6). Catalysed by 4-oxalocrotonate tautomerase: JHW33_17185, JHW33_17395.
Acetaldehyde <=> Acetyl-CoA. Acetaldehyde + CoA + NAD+ <=> Acetyl-CoA + NADH + H+ (R00228, EC 1.2.1.10). Catalysed by acetaldehyde dehydrogenase / alcohol dehydrogenase: adhE (JHW33_03965).
2-Hydroxy-5-methyl-cis,cis-muconate <=> 2-Oxo-5-methyl-cis-muconate (R05389, EC 5.3.2.6). Catalysed by 4-oxalocrotonate tautomerase: JHW33_17185, JHW33_17395.
Oxaloacetate + Acetyl-CoA <=> Citrate. Citrate + CoA <=> Acetyl-CoA + H2O + Oxaloacetate (R00351, EC 2.3.3.1). Catalysed by citrate synthase: JHW33_09960.
Isocitrate <=> Oxalosuccinate. Isocitrate + NADP+ <=> Oxalosuccinate + NADPH + H+ (R01899, EC 1.1.1.42). Catalysed by isocitrate dehydrogenase: icd.
Oxalosuccinate <=> 2-Oxoglutarate. Oxalosuccinate <=> 2-Oxoglutarate + CO2 (R00268, EC 1.1.1.42). Catalysed by isocitrate dehydrogenase: icd.
2-Oxoglutarate <=> L-Glutamate. L-Glutamate + NADP+ + H2O <=> 2-Oxoglutarate + Ammonia + NADPH + H+ (R00248, EC 1.4.1.13, 1.4.1.4). Catalysed by glutamate dehydrogenase (NADP+): gdhA (JHW33_19385); glutamate synthase (NADPH) large chain: gltB (JHW33_14110); glutamate synthase (NADPH) small chain: JHW33_14115.
5-Oxopentanoate <=> Glutarate. 5-Oxopentanoate + NAD+ + H2O <=> Glutarate + NADH + H+ (R02401, EC 1.2.1.20). Catalysed by succinate-semialdehyde dehydrogenase / glutarate-semialdehyde dehydrogenase: JHW33_09520, JHW33_14330.
Glycine <=> L-Serine. 5,10-Methylenetetrahydrofolate + Glycine + H2O <=> Tetrahydrofolate + L-Serine (R00945, EC 2.1.2.1). Catalysed by glycine hydroxymethyltransferase: JHW33_21850.
Hydroxypyruvate <=> D-Glycerate. D-Glycerate + NAD+ <=> Hydroxypyruvate + NADH + H+ (R01388, EC 1.1.1.81). Catalysed by glyoxylate/hydroxypyruvate/2-ketogluconate reductase: ghrB (JHW33_16695); glyoxylate/hydroxypyruvate reductase: ghrA (JHW33_02680).
D-Glycerate <=> 2-Phospho-D-glycerate. D-Glycerate + ATP <=> 2-Phospho-D-glycerate + ADP (R08572, EC 2.7.1.165). Catalysed by glycerate 2-kinase: JHW33_18100, JHW33_19885.
2-Phospho-D-glycerate <=> Phosphoenolpyruvate. 2-Phospho-D-glycerate <=> Phosphoenolpyruvate + H2O (R00658, EC 4.2.1.11). Catalysed by enolase 1/2/3: eno (JHW33_19920).
5-Carboxy-2-pentenoyl-CoA <=> (3S)-3-Hydroxyadipyl-CoA. 5-Carboxy-2-pentenoyl-CoA + H2O <=> (3S)-3-Hydroxyadipyl-CoA (R06942, EC 4.2.1.17). Catalysed by 3-hydroxyacyl-CoA dehydrogenase / enoyl-CoA hydratase / 3-hydroxybutyryl-CoA epimerase: fadJ; 3-hydroxyacyl-CoA dehydrogenase / enoyl-CoA hydratase / 3-hydroxybutyryl-CoA epimerase / enoyl-CoA isomerase: fadB.
(3S)-3-Hydroxyadipyl-CoA <=> 3-Oxoadipyl-CoA. (3S)-3-Hydroxyadipyl-CoA + NAD+ <=> 3-Oxoadipyl-CoA + NADH + H+ (R06941, EC 1.1.1.35). Catalysed by 3-hydroxyacyl-CoA dehydrogenase / enoyl-CoA hydratase / 3-hydroxybutyryl-CoA epimerase: fadJ; 3-hydroxyacyl-CoA dehydrogenase / enoyl-CoA hydratase / 3-hydroxybutyryl-CoA epimerase / enoyl-CoA isomerase: fadB.
3-Oxoadipyl-CoA <=> Succinyl-CoA. Succinyl-CoA + Acetyl-CoA <=> CoA + 3-Oxoadipyl-CoA (R00829, EC 2.3.1.16). Catalysed by acetyl-CoA acyltransferase: fadI, fadA.
Acetate <=> Acetyl-CoA. ATP + Acetate + CoA <=> AMP + Diphosphate + Acetyl-CoA (R00235, EC 6.2.1.1). Catalysed by acetyl-CoA synthetase: acs (JHW33_18565).
CO2 <=> Formate. CO2 + Hydrogen <=> Formate (R12754, EC 1.17.98.5). Catalysed by formate dehydrogenase (hydrogenase) / hydrogen-dependent carbon dioxide reductase: fdhF (JHW33_00100).
10-Formyltetrahydrofolate <=> 5,10-Methenyltetrahydrofolate. 5,10-Methenyltetrahydrofolate + H2O <=> 10-Formyltetrahydrofolate + H+ (R01655, EC 3.5.4.9). Catalysed by methylenetetrahydrofolate dehydrogenase (NADP+) / methenyltetrahydrofolate cyclohydrolase: folD (JHW33_10460).
5,10-Methenyltetrahydrofolate <=> 5,10-Methylenetetrahydrofolate. 5,10-Methylenetetrahydrofolate + NADP+ <=> 5,10-Methenyltetrahydrofolate + NADPH (R01220, EC 1.5.1.5). Catalysed by methylenetetrahydrofolate dehydrogenase (NADP+) / methenyltetrahydrofolate cyclohydrolase: folD.
5,10-Methylenetetrahydrofolate <=> 5-Methyltetrahydrofolate. 5-Methyltetrahydrofolate + NAD+ <=> 5,10-Methylenetetrahydrofolate + NADH + H+ (R07168, EC 1.5.1.54). Catalysed by methylenetetrahydrofolate reductase (NADH): metF (JHW33_15920).
L-Lysine <=> Cadaverine. L-Lysine <=> Cadaverine + CO2 (R00462, EC 4.1.1.18). Catalysed by lysine decarboxylase: JHW33_21085; lysine decarboxylase: JHW33_06785.
(2R)-3-Sulfolactate <=> 3-Sulfopyruvate. (2R)-3-Sulfolactate + NAD+ <=> 3-Sulfopyruvate + NADH + H+ (R07136, EC 1.1.1.37). Catalysed by malate dehydrogenase: mdh.
D-Galactonate <=> 2-Dehydro-3-deoxy-D-galactonate. D-Galactonate <=> 2-Dehydro-3-deoxy-D-galactonate + H2O (R03033, EC 4.2.1.6). Catalysed by galactonate dehydratase: dgoD (JHW33_07225).
D-Fructose 6-phosphate <=> D-Fructose 1,6-bisphosphate. ATP + D-Fructose 6-phosphate <=> ADP + D-Fructose 1,6-bisphosphate (R00756, EC 2.7.1.11). Catalysed by 6-phosphofructokinase 1: pfkA (JHW33_16030); 6-phosphofructokinase 2: pfkB (JHW33_20520).
6-Phospho-D-gluconate <=> 2-Dehydro-3-deoxy-6-phospho-D-gluconate. 6-Phospho-D-gluconate <=> 2-Dehydro-3-deoxy-6-phospho-D-gluconate + H2O (R02036, EC 4.2.1.12). Catalysed by phosphogluconate dehydratase: JHW33_05140.
Oxaloacetate <=> Phosphoenolpyruvate. ATP + Oxaloacetate <=> ADP + Phosphoenolpyruvate + CO2 (R00341, EC 4.1.1.49). Catalysed by phosphoenolpyruvate carboxykinase (ATP): pckA (JHW33_17880).
(S)-Malate <=> Pyruvate + CO2. (S)-Malate + NADP+ <=> Pyruvate + CO2 + NADPH + H+ (R00216, EC 1.1.1.40). Catalysed by malate dehydrogenase (oxaloacetate-decarboxylating)(NADP+): maeB (JHW33_22145).
2-Oxo-2,3-dihydrofuran-5-acetate <=> 3-Oxoadipate. 2-Oxo-2,3-dihydrofuran-5-acetate + H2O <=> 3-Oxoadipate (R02991, EC 3.1.1.24). Catalysed by 3-oxoadipate enol-lactonase: JHW33_03595.
4,5-Dihydroxyphthalate <=> 3,4-Dihydroxybenzoate. 4,5-Dihydroxyphthalate <=> 3,4-Dihydroxybenzoate + CO2 (R01635, EC 4.1.1.55). Catalysed by 4,5-dihydroxyphthalate decarboxylase: JHW33_10315.
Nitrate <=> Nitrite. Nitrate + Hydroquinone <=> Nitrite + Quinone + H2O (R09497, EC 1.7.5.1). Catalysed by nitrate reductase / nitrite oxidoreductase, alpha subunit: JHW33_04765; nitrate reductase / nitrite oxidoreductase, beta subunit: narH; nitrate reductase gamma subunit: narI.
Acetaldehyde <=> Acetate. Acetaldehyde + NAD+ + H2O <=> Acetate + NADH + H+ (R00710, EC 1.2.1.3). Catalysed by aldehyde dehydrogenase (NAD+): JHW33_22670, JHW33_23105.
Acetaldehyde <=> Acetate. Acetaldehyde + NADP+ + H2O <=> Acetate + NADPH + H+ (R00711, EC 1.2.1.-). Catalysed by aldehyde dehydrogenase: JHW33_16870.
Acetylene <=> Ethylene. Acetylene + Reduced ferredoxin + 2 H+ + ATP + H2O <=> Ethylene + Oxidized ferredoxin + ADP + Orthophosphate (R05496, EC 1.18.6.1). Catalysed by nitrogenase molybdenum-iron protein alpha chain: nifD (JHW33_22850); nitrogenase iron protein NifH: nifH (JHW33_22855); nitrogenase molybdenum-iron protein beta chain: nifK (JHW33_22845).
Glycolaldehyde <=> Glycolate. Glycolaldehyde + NAD+ + H2O <=> Glycolate + NADH + H+ (R01333, EC 1.2.1.21). Catalysed by lactaldehyde dehydrogenase / glycolaldehyde dehydrogenase: aldA (JHW33_25335).
Glycolate <=> Glyoxylate. Glycolate + NADP+ <=> Glyoxylate + NADPH + H+ (R00465, EC 1.1.1.79). Catalysed by glyoxylate/hydroxypyruvate/2-ketogluconate reductase: ghrB; glyoxylate/hydroxypyruvate reductase: ghrA.
(S)-Malate <=> Glyoxylate. (S)-Malate + CoA <=> Acetyl-CoA + H2O + Glyoxylate (R00472, EC 2.3.3.9). Catalysed by malate synthase: aceB (JHW33_14905).
Pyruvate <=> Phosphoenolpyruvate. ATP + Pyruvate <=> ADP + Phosphoenolpyruvate (R00200, EC 2.7.1.40). Catalysed by pyruvate kinase: pyk (JHW33_06780), pykF (JHW33_07925).
Pyruvate <=> Acetyl-CoA. Pyruvate + CoA + NAD+ <=> Acetyl-CoA + CO2 + NADH + H+ (R00209, EC 1.2.1.104). Catalysed by pyruvate dehydrogenase E1 component: aceE (JHW33_12730); dihydrolipoyl dehydrogenase: lpdA (JHW33_12720); pyruvate dehydrogenase E2 component (dihydrolipoyllysine-residue acetyltransferase): aceF (JHW33_12725).
Pyruvate <=> Acetyl-CoA. Acetyl-CoA + Formate <=> CoA + Pyruvate (R00212, EC 2.3.1.54). Catalysed by formate C-acetyltransferase: pflB (JHW33_01760).
Succinate semialdehyde <=> Succinate. Succinate semialdehyde + NAD+ + H2O <=> Succinate + NADH + H+ (R00713, EC 1.2.1.16, 1.2.1.24). Catalysed by succinate-semialdehyde dehydrogenase / glutarate-semialdehyde dehydrogenase: JHW33_09520, JHW33_14330; succinate-semialdehyde dehydrogenase: JHW33_25545.
Succinate semialdehyde <=> Succinate. Succinate semialdehyde + NADP+ + H2O <=> Succinate + NADPH + H+ (R00714, EC 1.2.1.16, 1.2.1.79). Catalysed by succinate-semialdehyde dehydrogenase / glutarate-semialdehyde dehydrogenase: JHW33_09520, JHW33_14330; succinate-semialdehyde dehydrogenase: JHW33_25545.
L-Glutamate <=> L-Glutamine. 2 L-Glutamate + NADP+ <=> L-Glutamine + 2-Oxoglutarate + NADPH + H+ (R00114, EC 1.4.1.13). Catalysed by glutamate synthase (NADPH) large chain: gltB; glutamate synthase (NADPH) small chain: JHW33_14115.
2-Oxoglutarate <=> Succinyl-CoA. 2-Oxoglutarate + CoA + NAD+ <=> Succinyl-CoA + CO2 + NADH + H+ (R08549, EC 1.2.1.105). Catalysed by 2-oxoglutarate dehydrogenase E1 component: sucA (JHW33_09935); dihydrolipoyl dehydrogenase: lpdA; 2-oxoglutarate dehydrogenase E2 component (dihydrolipoamide succinyltransferase): odhB (JHW33_09930).
4-Aminobutanoate <=> Succinate semialdehyde. 4-Aminobutanoate + 2-Oxoglutarate <=> Succinate semialdehyde + L-Glutamate (R01648, EC 2.6.1.19). Catalysed by 4-aminobutyrate aminotransferase: JHW33_25630.
L-Glutamate <=> L-Glutamyl-tRNA(Glu). tRNA(Glu) + L-Glutamate + ATP <=> L-Glutamyl-tRNA(Glu) + Diphosphate + AMP (R05578, EC 6.1.1.17). Catalysed by glutamyl-tRNA synthetase: gltX (JHW33_22325).
L-Glutamyl-tRNA(Glu) <=> (S)-4-Amino-5-oxopentanoate. L-Glutamyl-tRNA(Glu) + NADPH + H+ <=> (S)-4-Amino-5-oxopentanoate + tRNA(Glu) + NADP+ (R04109, EC 1.2.1.70). Catalysed by glutamyl-tRNA reductase: hemA (JHW33_05445).
(S)-4-Amino-5-oxopentanoate <=> 5-Aminolevulinate. 5-Aminolevulinate <=> (S)-4-Amino-5-oxopentanoate (R02272, EC 5.4.3.8). Catalysed by glutamate-1-semialdehyde 2,1-aminomutase: hemL (JHW33_12485).
5-Aminolevulinate <=> Porphobilinogen. 2 5-Aminolevulinate <=> Porphobilinogen + 2 H2O (R00036, EC 4.2.1.24). Catalysed by porphobilinogen synthase: hemB (JHW33_07645).
Porphobilinogen <=> Hydroxymethylbilane. 4 Porphobilinogen + H2O <=> Hydroxymethylbilane + 4 Ammonia (R00084, EC 2.5.1.61). Catalysed by hydroxymethylbilane synthase: hemC (JHW33_15605).
Hydroxymethylbilane <=> Uroporphyrinogen III. Hydroxymethylbilane <=> Uroporphyrinogen III + H2O (R03165, EC 4.2.1.75). Catalysed by uroporphyrinogen-III synthase: hemD (JHW33_15610).
Uroporphyrinogen III <=> Precorrin 2. 2 S-Adenosyl-L-methionine + Uroporphyrinogen III <=> 2 S-Adenosyl-L-homocysteine + Precorrin 2 (R03194, EC 2.1.1.107). Catalysed by uroporphyrin-III C-methyltransferase / precorrin-2 dehydrogenase / sirohydrochlorin ferrochelatase: cobA (JHW33_17980), cobA (JHW33_19975); uroporphyrin-III C-methyltransferase: cobA (JHW33_04985); uroporphyrin-III C-methyltransferase: hemX (JHW33_15615).
Precorrin 2 <=> Sirohydrochlorin. Precorrin 2 + NAD+ <=> Sirohydrochlorin + NADH + H+ (R03947, EC 1.3.1.76). Catalysed by uroporphyrin-III C-methyltransferase / precorrin-2 dehydrogenase / sirohydrochlorin ferrochelatase: cobA.
Isocitrate <=> Glyoxylate. Isocitrate <=> Succinate + Glyoxylate (R00479, EC 4.1.3.1). Catalysed by isocitrate/methylisocitrate lyase: aceA.
3-Phospho-D-glycerate <=> 3-Phosphonooxypyruvate. 3-Phospho-D-glycerate + NAD+ <=> 3-Phosphonooxypyruvate + NADH + H+ (R01513, EC 1.1.1.95). Catalysed by D-3-phosphoglycerate dehydrogenase / 2-oxoglutarate reductase: serA (JHW33_11780).
Glycerone phosphate <=> Methylglyoxal. Glycerone phosphate <=> Methylglyoxal + Orthophosphate (R01016, EC 4.2.3.3). Catalysed by methylglyoxal synthase: mgsA (JHW33_02025).
D-Ribose 5-phosphate <=> 5-Phospho-alpha-D-ribose 1-diphosphate. ATP + D-Ribose 5-phosphate <=> AMP + 5-Phospho-alpha-D-ribose 1-diphosphate (R01049, EC 2.7.6.1). Catalysed by ribose-phosphate pyrophosphokinase: prs (JHW33_05430).
L-Lysine <=> N6-Hydroxy-L-lysine. L-Lysine + Oxygen + NADPH + H+ <=> N6-Hydroxy-L-lysine + NADP+ + H2O (R00448, EC 1.14.13.59). Catalysed by lysine N6-hydroxylase: JHW33_11610.
D-Lysine <=> 6-Amino-2-oxohexanoate. D-Lysine + 2-Oxo acid <=> 6-Amino-2-oxohexanoate + D-Amino acid (R02851, EC 2.6.1.21). Catalysed by D-alanine transaminase: JHW33_04790.

This pathway is Microbial metabolism in diverse environments - Rahnella aceris ZF458.
KEGG pathway race01120
Class: Pathway map
